# Cardiolipin Biosynthesis CL(10:0/12:0/18:0/22:0) (SMP0598426)

Organism: Rattus norvegicus
Category: Metabolite Pathway / Metabolic
Propagated by homology from SMP0176592

## Description
Cardiolipin (CL) is an important component of the inner mitochondrial membrane where it constitutes about 20% of the total lipid composition. It is essential for the optimal function of numerous enzymes that are involved in mitochondrial energy metabolism (Wikipedia). Cardiolipin biosynthesis occurs mainly in the mitochondria, but there also exists an alternative synthesis route for CDP-diacylglycerol that takes place in the endoplasmic reticulum. This second route may supplement this pathway. All membrane-localized enzymes are coloured dark green in the image. First, dihydroxyacetone phosphate (or glycerone phosphate) from glycolysis is used by the cytosolic enzyme glycerol-3-phosphate dehydrogenase [NAD(+)] to synthesize sn-glycerol 3-phosphate. Second, the mitochondrial outer membrane enzyme glycerol-3-phosphate acyltransferase esterifies an acyl-group to the sn-1 position of sn-glycerol 3-phosphate to form 1-acyl-sn-glycerol 3-phosphate (lysophosphatidic acid or LPA). Third, the enzyme 1-acyl-sn-glycerol-3-phosphate acyltransferase converts LPA into phosphatidic acid (PA or 1,2-diacyl-sn-glycerol 3-phosphate) by esterifying an acyl-group to the sn-2 position of the glycerol backbone. PA is then transferred to the inner mitochondrial membrane to continue cardiolipin synthesis. Fourth, magnesium-dependent phosphatidate cytidylyltransferase catalyzes the conversion of PA into CDP-diacylglycerol. Fifth, CDP-diacylglycerol--glycerol-3-phosphate 3-phosphatidyltransferase synthesizes phosphatidylglycerophosphate (PGP). Sixth, phosphatidylglycerophosphatase and protein-tyrosine phosphatase dephosphorylates PGP to form phosphatidylglycerol (PG). Last, cardiolipin synthase catalyzes the synthesis of cardiolipin by transferring a phosphatidyl group from a second CDP-diacylglycerol to PG. It requires a divalent metal cation cofactor.

## References
PMID 15057822, PMID 22673903, PMID 15489334, PMID 15632090